PHAs Metabolism in an organism or community that the file does not name
Subsystem of SRR9274719.asm1 (Gibbons-Lab/2021_microbiome_course_data), a genome-scale metabolic model of an organism or community that the file does not name. It holds 68 reactions and 2 genes.
The model file names no subsystems; reactions are grouped by the subsystem or pathway that their identifiers have in BiGG, VMH, KEGG or MetaCyc, so a group may be only a fragment of its pathway.

reaction | equation | compartment | EC | gene rule | PMID
3R  3 Hydroxyacyl CoANADP oxidoreductase | 3-Oxodecanoyl-CoA + H+ + NADPH ⇌ (R)-Hydroxydecanoyl-CoA + NADP+ | cytosol | 1.1.1.36 | k141_41_161 | -
R hydroxy acyl CoA thioesterase  C100 | (R)-Hydroxydecanoyl-CoA + H2O → 3 hydroxydecanoic acid + CoA + H+ | cytosol | - | k141_38_18 | -
R 3 Hydroxyacid Acyl CoA Synthetase  C100 | 3 hydroxydecanoic acid + ATP + CoA → (R)-Hydroxydecanoyl-CoA + AMP + Diphosphate | cytosol | - | - | -
R  Hydroxyacyl CoANADP oxidoreductase | 3-Oxododecanoyl-CoA + H+ + NADPH ⇌ (R)-3-Hydroxydodecanoyl-CoA + NADP+ | cytosol | - | k141_41_161 | -
R hydroxy acyl CoA thioesterase  C120 | (R)-3-Hydroxydodecanoyl-CoA + H2O → 3 Hydroxydodecanoic acid + CoA + H+ | cytosol | - | k141_38_18 | -
R 3 Hydroxyacid Acyl CoA Synthetase  C120 | 3 Hydroxydodecanoic acid + ATP + CoA → (R)-3-Hydroxydodecanoyl-CoA + AMP + Diphosphate | cytosol | - | - | -
R  Hydroxyacyl CoANADP oxidoreductase | 3 oxo 5Z dodedecenyl CoA + H+ + NADPH ⇌ (R)-Hydroxydodecanoyl-5-en-CoA + NADP+ | cytosol | - | k141_41_161 | -
R hydroxy acyl CoA thioesterase  C121 | (R)-Hydroxydodecanoyl-5-en-CoA + H2O → 3 Hydroxydodecanoic 5 en acid + CoA + H+ | cytosol | - | k141_38_18 | -
R 3 Hydroxyacid Acyl CoA Synthetase  C121 | 3 Hydroxydodecanoic 5 en acid + ATP + CoA → (R)-Hydroxydodecanoyl-5-en-CoA + AMP + Diphosphate | cytosol | - | - | -
R  Hydroxyacyl CoANADP oxidoreductase | 3 oxo 6Z dodedecenyl CoA + H+ + NADPH ⇌ 3 hydroxy 6Z dodedecenyl CoA + NADP+ | cytosol | - | k141_41_161 | -
R hydroxy acyl CoA thioesterase  C121d6 | 3 hydroxy 6Z dodedecenyl CoA + H2O → 3 Hydroxydodecanoic 6 en acid + CoA + H+ | cytosol | - | k141_38_18 | -
R 3 Hydroxyacid Acyl CoA Synthetase  C121d6 | 3 Hydroxydodecanoic 6 en acid + ATP + CoA → 3 hydroxy 6Z dodedecenyl CoA + AMP + Diphosphate | cytosol | - | - | -
3R  3 Hydroxyacyl CoANADP oxidoreductase | 3-Oxotetradecanoyl-CoA + H+ + NADPH ⇌ (R)-3-hydroxytetradecanoyl-coa + NADP+ | cytosol | 1.1.1.36 | k141_41_161 | -
R hydroxy acyl CoA thioesterase  C140 | (R)-3-hydroxytetradecanoyl-coa + H2O → 3 Hydroxytetradecanoic acid + CoA + H+ | cytosol | - | k141_38_18 | -
R 3 Hydroxyacid Acyl CoA Synthetase  C140 | 3 Hydroxytetradecanoic acid + ATP + CoA → (R)-3-hydroxytetradecanoyl-coa + AMP + Diphosphate | cytosol | - | - | -
R  Hydroxyacyl CoANADP oxidoreductase | 3 oxo 5Z tetradecenyl CoA + H+ + NADPH ⇌ 3 hydroxy 5Z tetradecenyl CoA + NADP+ | cytosol | - | k141_41_161 | -
R hydroxy acyl CoA thioesterase  C141 | 3 hydroxy 5Z tetradecenyl CoA + H2O → 3 hydroxy 5Z tetradecenic acid + CoA + H+ | cytosol | - | k141_38_18 | -
R 3 Hydroxyacid Acyl CoA Synthetase  C141 | 3 hydroxy 5Z tetradecenic acid + ATP + CoA → 3 hydroxy 5Z tetradecenyl CoA + AMP + Diphosphate | cytosol | - | - | -
R  Hydroxyacyl CoANADP oxidoreductase | 3 oxo 7Z tetradecenyl CoA + H+ + NADPH ⇌ (R)-3-hydroxy-cis-myristol-7-eoyl-CoA + NADP+ | cytosol | - | k141_41_161 | -
R hydroxy acyl CoA thioesterase  C141 | (R)-3-hydroxy-cis-myristol-7-eoyl-CoA + H2O → 3 hydroxy cis myristol 7 en + CoA + H+ | cytosol | - | k141_38_18 | -
R 3 Hydroxyacid Acyl CoA Synthetase  C141 | 3 hydroxy cis myristol 7 en + ATP + CoA → (R)-3-hydroxy-cis-myristol-7-eoyl-CoA + AMP + Diphosphate | cytosol | - | - | -
R  Hydroxyacyl CoANADP oxidoreductase | 3 oxo 5Z 8Z tetradec dienyl CoA + H+ + NADPH ⇌ 3 hydroxy 5Z 8Z tetradecedienyl CoA + NADP+ | cytosol | - | k141_41_161 | -
R hydroxy acyl CoA thioesterase  C142 | 3 hydroxy 5Z 8Z tetradecedienyl CoA + H2O → 3 hydroxy 5Z 8Z tetradecedienic acid + CoA + H+ | cytosol | - | k141_38_18 | -
R 3 Hydroxyacid Acyl CoA Synthetase  C142 | 3 hydroxy 5Z 8Z tetradecedienic acid + ATP + CoA → 3 hydroxy 5Z 8Z tetradecedienyl CoA + AMP + Diphosphate | cytosol | - | - | -
3R  3 Hydroxyacyl CoANADP oxidoreductase | 3-Oxohexanoyl-CoA + H+ + NADPH ⇌ (R)-Hydroxyhexanoyl-CoA + NADP+ | cytosol | 1.1.1.36 | k141_41_161 | -
R hydroxy acyl CoA thioesterase  C60 | (R)-Hydroxyhexanoyl-CoA + H2O → 3 hydroxyhexanoic acid + CoA + H+ | cytosol | - | k141_38_18 | -
R 3 Hydroxyacid Acyl CoA Synthetase  C60 | 3 hydroxyhexanoic acid + ATP + CoA → (R)-Hydroxyhexanoyl-CoA + AMP + Diphosphate | cytosol | - | - | -
3R  3 Hydroxyacyl CoANADP oxidoreductase | 3 oxoheptanoyl CoA + H+ + NADPH ⇌ 3 Hydroxyheptanoyl CoA + NADP+ | cytosol | - | k141_41_161 | -
R hydroxy acyl CoA thioesterase  C70 | 3 Hydroxyheptanoyl CoA + H2O → 3 hydroxyheptanoic acid + CoA + H+ | cytosol | - | k141_38_18 | -
R 3 Hydroxyacid Acyl CoA Synthetase  C70 | 3 hydroxyheptanoic acid + ATP + CoA → 3 Hydroxyheptanoyl CoA + AMP + Diphosphate | cytosol | - | - | -
3R  3 Hydroxyacyl CoANADP oxidoreductase | 3-Oxooctanoyl-CoA + H+ + NADPH ⇌ (R)-Hydroxyoctanoyl-CoA + NADP+ | cytosol | 1.1.1.36 | k141_41_161 | -
R hydroxy acyl CoA thioesterase  C80 | (R)-Hydroxyoctanoyl-CoA + H2O → 3 hydroxyoctanoic acid + CoA + H+ | cytosol | - | k141_38_18 | -
3R  3 Hydroxyacyl CoANADP oxidoreductase | 3 Oxononanoyl CoA + H+ + NADPH ⇌ 3 Hydroxynonanoyl CoA + NADP+ | cytosol | - | k141_41_161 | -
R hydroxy acyl CoA thioesterase  C90 | 3 Hydroxynonanoyl CoA + H2O → 3 hydroxynonanoic acid + CoA + H+ | cytosol | - | k141_38_18 | -
R 3 Hydroxyacid Acyl CoA Synthetase  C90 | 3 hydroxynonanoic acid + ATP + CoA → 3 Hydroxynonanoyl CoA + AMP + Diphosphate | cytosol | - | - | -
R  Hydroxyacyl CoANADP oxidoreductase | 3 Oxophenyldecanoyl CoA + H+ + NADPH ⇌ 3 Hydroxyphenyldecanoyl CoA + NADP+ | cytosol | - | k141_41_161 | -
R hydroxy phenyl acyl CoA thioesterase  Phenyl C100 | 3 Hydroxyphenyldecanoyl CoA + H2O → 3 Hydroxy 10 phenyldecanoic acid + CoA + H+ | cytosol | - | k141_38_18 | -
R 3 Hydroxyacid Acyl CoA Synthetase  Phenyl C100 | 3 Hydroxy 10 phenyldecanoic acid + ATP + CoA → 3 Hydroxyphenyldecanoyl CoA + AMP + Diphosphate | cytosol | - | - | -
R  Hydroxyacyl CoANADP oxidoreductase | 3 Oxophenylbutanoyl CoA + H+ + NADPH ⇌ 3 Hydroxyphenylbutanoyl CoA + NADP+ | cytosol | - | k141_41_161 | -
R hydroxy phenyl acyl CoA thioesterase  Phenyl C40 | 3 Hydroxyphenylbutanoyl CoA + H2O → 3 Hydroxyphenylbutanoic acid + CoA + H+ | cytosol | - | k141_38_18 | -
R 3 Hydroxyacid Acyl CoA Synthetase  Phenyl C40 | 3 Hydroxyphenylbutanoic acid + ATP + CoA → 3 Hydroxyphenylbutanoyl CoA + AMP + Diphosphate | cytosol | - | - | -
R  Hydroxyacyl CoANADP oxidoreductase | 3 Oxophenylpentanoyl CoA + H+ + NADPH ⇌ 3 Hydroxyphenylpentanoyl CoA + NADP+ | cytosol | - | k141_41_161 | -
R hydroxy phenyl acyl CoA thioesterase  Phenyl C50 | 3 Hydroxyphenylpentanoyl CoA + H2O → 3 Hydroxy 5 phenylpentanoic acic + CoA + H+ | cytosol | - | k141_38_18 | -
R 3 Hydroxyacid Acyl CoA Synthetase  Phenyl C50 | 3 Hydroxy 5 phenylpentanoic acic + ATP + CoA → 3 Hydroxyphenylpentanoyl CoA + AMP + Diphosphate | cytosol | - | - | -
R  Hydroxyacyl CoANADP oxidoreductase | 3 Oxophenylhexanoyl CoA + H+ + NADPH ⇌ 3 Hydroxyphenylhexanoyl CoA + NADP+ | cytosol | - | k141_41_161 | -
R hydroxy phenyl acyl CoA thioesterase  Phenyl C60 | 3 Hydroxyphenylhexanoyl CoA + H2O → 3 Hydroxy 6 phenylhexanoic acid + CoA + H+ | cytosol | - | k141_38_18 | -
R 3 Hydroxyacid Acyl CoA Synthetase  Phenyl C60 | 3 Hydroxy 6 phenylhexanoic acid + ATP + CoA → 3 Hydroxyphenylhexanoyl CoA + AMP + Diphosphate | cytosol | - | - | -
R  Hydroxyacyl CoANADP oxidoreductase | 3 Oxophenylheptanoyl CoA + H+ + NADPH ⇌ 3 Hydroxyphenylheptanoyl CoA + NADP+ | cytosol | - | k141_41_161 | -
R hydroxy phenyl acyl CoA thioesterase  Phenyl C70 | 3 Hydroxyphenylheptanoyl CoA + H2O → 3 Hydroxy 7 phenylheptanoic acid + CoA + H+ | cytosol | - | k141_38_18 | -
R 3 Hydroxyacid Acyl CoA Synthetase  Phenyl C70 | 3 Hydroxy 7 phenylheptanoic acid + ATP + CoA → 3 Hydroxyphenylheptanoyl CoA + AMP + Diphosphate | cytosol | - | - | -
R  Hydroxyacyl CoANADP oxidoreductase | 3 Oxophenyloctanoyl CoA + H+ + NADPH ⇌ 3 Hydroxyphenyloctanoyl CoA + NADP+ | cytosol | - | k141_41_161 | -
R hydroxy phenyl acyl CoA thioesterase  Phenyl C80 | 3 Hydroxyphenyloctanoyl CoA + H2O → 3 Hydroxy 8 phenyloctanoic acid + CoA + H+ | cytosol | - | k141_38_18 | -
R 3 Hydroxyacid Acyl CoA Synthetase  Phenyl C80 | 3 Hydroxy 8 phenyloctanoic acid + ATP + CoA → 3 Hydroxyphenyloctanoyl CoA + AMP + Diphosphate | cytosol | - | - | -
R  Hydroxyacyl CoANADP oxidoreductase | 3 Oxophenylnonanoyl CoA + H+ + NADPH ⇌ 3 Hydroxyphenylnonanoyl CoA + NADP+ | cytosol | - | k141_41_161 | -
R hydroxy phenyl acyl CoA thioesterase  Phenyl C90 | 3 Hydroxyphenylnonanoyl CoA + H2O → 3 Hydroxy 9 phenylnonanoic acid + CoA + H+ | cytosol | - | k141_38_18 | -
R 3 Hydroxyacid Acyl CoA Synthetase  Phenyl C90 | 3 Hydroxy 9 phenylnonanoic acid + ATP + CoA → 3 Hydroxyphenylnonanoyl CoA + AMP + Diphosphate | cytosol | - | - | -
R  Hydroxyacyl CoANADP oxidoreductase | 3 Oxo 6 acetylthiohexanoyl CoA + H+ + NADPH ⇌ 3 Hydroxy 6 acetylthiohexanoyl CoA + NADP+ | cytosol | - | k141_41_161 | -
R hydroxy acetylthio acyl CoA thioesterase  Acetylthio C60 | 3 Hydroxy 6 acetylthiohexanoyl CoA + H2O → 3 Hydroxy 6acetylthiohexanoic acid + CoA + H+ | cytosol | - | k141_38_18 | -
R 3 Hydroxyacid Acyl CoA Synthetase  Acetylthio C60 | 3 Hydroxy 6acetylthiohexanoic acid + ATP + CoA → 3 Hydroxy 6 acetylthiohexanoyl CoA + AMP + Diphosphate | cytosol | - | - | -
R 3 Hydroxyacid Acyl CoA Synthetase  C101 | 3 Hydroxy 4Z decenic acid + ATP + CoA → 3 Hydroxy 4Z decenoyl CoA + AMP + Diphosphate | cytosol | - | - | -
3 hydroxyacyl Coa dehydratase   R  3 hydroxy  4Z  decenyl CoA | 3 Hydroxy 4Z decenoyl CoA ⇌ 2 trans 4 cis decadienoyl CoA + H2O | cytosol | - | - | -
R hydroxy phenyl acyl CoA thioesterase  C101 | 3 Hydroxy 4Z decenoyl CoA + H2O → 3 Hydroxy 4Z decenic acid + CoA + H+ | cytosol | - | k141_38_18 | -
R 3 Hydroxyacid Acyl CoA Synthetase  C160 | 3 Hydroxyhexadecanoic acid + ATP + CoA → 3 Hydroxyhexadecanoyl CoA + AMP + Diphosphate | cytosol | - | - | -
R hydroxy acyl CoA thioesterase  C160 | 3 Hydroxyhexadecanoyl CoA + H2O → 3 Hydroxyhexadecanoic acid + CoA + H+ | cytosol | - | k141_38_18 | -
R 3 Hydroxyacid Acyl CoA Synthetase  C50 | 3 Hydroxypentanoic acid + ATP + CoA → 3 Hydroxpypentoyl CoA + AMP + Diphosphate | cytosol | - | - | -
R hydroxy acyl CoA thioesterase  C50 | 3 Hydroxpypentoyl CoA + H2O → 3 Hydroxypentanoic acid + CoA + H+ | cytosol | - | k141_38_18 | -
R 3 Hydroxyacid Acyl CoA Synthetase  Acetylthio C40 | 3 Hydroxy 4 acetylthiobutanoic acid + ATP + CoA → 3 Hydroxy 4 acetylthiobutanyl CoA + AMP + Diphosphate | cytosol | - | - | -
R hydroxy acetylthio acyl CoA thioesterase  Acetylthio C40 | 3 Hydroxy 4 acetylthiobutanyl CoA + H2O → 3 Hydroxy 4 acetylthiobutanoic acid + CoA + H+ | cytosol | - | k141_38_18 | -